A KEGG organism pathway
Organism: Hydrogenophaga sp. BPS33 (Prokaryotes > Bacteria > Betaproteobacteria > Hydrogenophaga)
Genes are placed on KEGG's reference pathway by orthology. The organism may not use every step.

## Reaction sequence 1 (genes listed for only part of it)
1. Acetyl-CoA => Pyruvate. Reaction R01196 or R10866. No gene is listed for this step.
2. Pyruvate => Phosphoenolpyruvate. ATP + Pyruvate + H2O <=> AMP + Phosphoenolpyruvate + Orthophosphate (R00199, EC 2.7.9.2). Catalysed by pyruvate, water dikinase: ppsA (F9K07_18170).
3. Phosphoenolpyruvate => Oxaloacetate. Orthophosphate + Oxaloacetate <=> H2O + Phosphoenolpyruvate + CO2 (R00345, EC 4.1.1.31). Catalysed by phosphoenolpyruvate carboxylase: F9K07_08430.
4. Oxaloacetate => (S)-Malate. (S)-Malate + NAD+ <=> Oxaloacetate + NADH + H+ (R00342, EC 1.1.1.37). Catalysed by malate dehydrogenase: F9K07_09695.
5. (S)-Malate <=> Fumarate. (S)-Malate <=> Fumarate + H2O (R01082, EC 4.2.1.2). Catalysed by fumarate hydratase, class I: F9K07_17070; fumarate hydratase subunit alpha: F9K07_17275; fumarate hydratase subunit beta: F9K07_17280; fumarate hydratase, class II: fumC (F9K07_17040).
6. Fumarate <=> Succinate. Quinone + Succinate <=> Hydroquinone + Fumarate (R02164, EC 1.3.5.1). Catalysed by succinate dehydrogenase flavoprotein subunit: F9K07_09675; succinate dehydrogenase iron-sulfur subunit: F9K07_09670, F9K07_14955; succinate dehydrogenase cytochrome b subunit: sdhC (F9K07_09685); succinate dehydrogenase membrane anchor subunit: sdhD (F9K07_09680).
7. Succinate => Succinyl-CoA. ATP + Succinate + CoA <=> ADP + Orthophosphate + Succinyl-CoA (R00405, EC 6.2.1.5). Catalysed by succinyl-CoA synthetase alpha subunit: F9K07_04870, sucD (F9K07_28935); succinyl-CoA synthetase beta subunit: F9K07_04860, sucC (F9K07_28940).
8. Succinyl-CoA => 2-Oxoglutarate. Reaction R01197. No gene is listed for this step.
9. 2-Oxoglutarate => Isocitrate. Isocitrate + NADP+ <=> 2-Oxoglutarate + CO2 + NADPH + H+ (R00267, EC 1.1.1.42). Catalysed by isocitrate dehydrogenase: F9K07_14205, F9K07_14215.
10. Isocitrate => cis-Aconitate. Isocitrate <=> cis-Aconitate + H2O (R01900, EC 4.2.1.3). Catalysed by aconitate hydratase 2 / 2-methylisocitrate dehydratase: acnB (F9K07_09705); aconitate hydratase A / 2-methylisocitrate dehydratase: F9K07_09725.
11. cis-Aconitate => Citrate. Citrate <=> cis-Aconitate + H2O (R01325, EC 4.2.1.3). Catalysed by aconitate hydratase 2 / 2-methylisocitrate dehydratase: acnB; aconitate hydratase A / 2-methylisocitrate dehydratase: F9K07_09725.
12. Citrate => (3S)-Citryl-CoA. Reaction R01322. No gene is listed for this step.
13. (3S)-Citryl-CoA => Oxaloacetate + Acetyl-CoA. Reaction R00354. No gene is listed for this step.

## Further reactions
* Acetyl-CoA => Malonyl-CoA. ATP + Acetyl-CoA + HCO3- <=> ADP + Orthophosphate + Malonyl-CoA (R00742, EC 6.4.1.2). Catalysed by acetyl-CoA carboxylase, biotin carboxylase subunit: F9K07_14635, accC (F9K07_24260); acetyl-CoA carboxylase carboxyl transferase subunit alpha: F9K07_18860; acetyl-CoA carboxylase carboxyl transferase subunit beta: F9K07_09600; acetyl-CoA carboxylase biotin carboxyl carrier protein: F9K07_13040, F9K07_14630, F9K07_24265.
* (R)-Methylmalonyl-CoA <=> Succinyl-CoA (R00833, EC 5.4.99.2). Catalysed by methylmalonyl-CoA mutase: scpA (F9K07_13780); methylmalonyl-CoA mutase, N-terminal domain: F9K07_00545, F9K07_01795; methylmalonyl-CoA mutase, C-terminal domain: F9K07_00550, F9K07_01800.
* L-Malyl-CoA <=> Acetyl-CoA + Glyoxylate (R00473, EC 4.1.3.24). Catalysed by malyl-CoA/(S)-citramalyl-CoA lyase: F9K07_00140.
* Propanoyl-CoA => L-erythro-3-Methylmalyl-CoA. Propanoyl-CoA + Glyoxylate <=> L-erythro-3-Methylmalyl-CoA (R00934, EC 4.1.3.24). Catalysed by malyl-CoA/(S)-citramalyl-CoA lyase: F9K07_00140.
* 2-Methylfumaryl-CoA <=> 3-Methylfumaryl-CoA (R09283, EC 5.4.1.3). Catalysed by 2-methylfumaryl-CoA isomerase: F9K07_11940.
* 3-Methylfumaryl-CoA => (3S)-Citramalyl-CoA. 3-Methylfumaryl-CoA + H2O <=> (3S)-Citramalyl-CoA (R09282, EC 4.2.1.153). Catalysed by 3-methylfumaryl-CoA hydratase: F9K07_24625, F9K07_27755.
* (3S)-Citramalyl-CoA <=> Acetyl-CoA + Pyruvate (R00237, EC 4.1.3.25). Catalysed by malyl-CoA/(S)-citramalyl-CoA lyase: F9K07_00140.
* Acetoacetyl-CoA => Acetyl-CoA. 2 Acetyl-CoA <=> CoA + Acetoacetyl-CoA (R00238, EC 2.3.1.9). Catalysed by acetyl-CoA C-acetyltransferase: F9K07_02645, F9K07_03150, F9K07_03920, F9K07_04845, F9K07_06790, F9K07_08235, F9K07_10765, F9K07_12110, F9K07_13555, F9K07_13670, F9K07_21670, F9K07_22105, F9K07_22225, F9K07_24720, F9K07_26065.
* 10-Formyltetrahydrofolate => 5,10-Methenyltetrahydrofolate. 5,10-Methenyltetrahydrofolate + H2O <=> 10-Formyltetrahydrofolate + H+ (R01655, EC 3.5.4.9). Catalysed by methylenetetrahydrofolate dehydrogenase (NADP+) / methenyltetrahydrofolate cyclohydrolase: folD (F9K07_13210).
* 5,10-Methenyltetrahydrofolate => 5,10-Methylenetetrahydrofolate. 5,10-Methylenetetrahydrofolate + NADP+ <=> 5,10-Methenyltetrahydrofolate + NADPH (R01220, EC 1.5.1.5). Catalysed by methylenetetrahydrofolate dehydrogenase (NADP+) / methenyltetrahydrofolate cyclohydrolase: folD.
* 5,10-Methylenetetrahydrofolate => 5-Methyltetrahydrofolate. 5-Methyltetrahydrofolate + NAD+ <=> 5,10-Methylenetetrahydrofolate + NADH + H+ (R07168, EC 1.5.1.54). Catalysed by methylenetetrahydrofolate reductase (NADH): metF (F9K07_04070).
* Acetate => Acetyl-CoA. ATP + Acetate + CoA <=> AMP + Diphosphate + Acetyl-CoA (R00235, EC 6.2.1.1). Catalysed by acetyl-CoA synthetase: F9K07_02610, acs (F9K07_16990), F9K07_23000.

The pathway described above: Carbon fixation pathways in prokaryotes - Hydrogenophaga sp. BPS33
KEGG pathway hyn00720
Class: Metabolism > Energy metabolism

Carbon fixation is an important pathway for autotrophs living in various environments. Plants and cyanobacteria fix CO2 as organic compounds using solar energy mainly by the reductive pentose phosphate cycle (also called Calvin cycle, Calvin-Benson cycle, or Calvin-Benson-Bassham cycle). There are, at least, five additional carbon fixation pathways known to exist in autotrophic bacteria and archaea, which differ in reducing compounds, energy source, and oxygen sensitivity of enzymes. (i) The reductive citric acid cycle (Arnon-Buchanan cycle) is found in microaerophiles and anaerobes, such as green sulfur bacteria. In one complete turn of this cycle, four molecules of CO2 are fixed by the enzymes that are sensitive to oxygen, resulting in the production of one molecule of oxaloacetate, which is itself an intermediate of the cycle. (ii) The reductive acetyl-CoA pathway (Wood-Ljungdahl pathway) is found in strictly anaerobic bacteria and archaea (Proteobacteria, Planctomycetes, Spirochaetes, and Euryarchaeota), some of which are methane-forming. A bifunctional enzyme, carbon monoxide dehydrogenase/acetyl-CoA synthase, catalyzes the reactions from CO2 to CO and from CO2 to a methyl group, and then to generate acetyl-CoA. (iii) The 3-hydroxypropionate bicycle is found in some green non-sulphur bacteria of the family Chloroflexaceae. In one complete turn of this bicycle, three molecules of bicarbonate are converted into one molecule of pyruvate. In addition, this bicycle provides the secondary benefit of useful intermediates for biosynthesis: acetyl-CoA, glyoxylate, and succinyl-CoA. (iv) The hydroxypropionate-hydroxybutyrate cycle is found in aerobic Crenarchaeota, Acidianus, Metallosphaera, and Sulfolobales. Some of the intermediates and the carboxylation reactions are the same as in the 3-hydroxypropionate bicycle. One complete turn of this cycle generates two molecules of acetyl-CoA, one of which is reutilized in the the cycle and the other is removed for cell material biosynthesis. (v) The dicarboxylate-hydroxybutyrate cycle was named after its intermediates: succinate (a kind of dicarboxylate) and hydroxybutyrate. This cycle has been found only in Ignicoccus hospitals, a strictly anaerobic hyperthermophilic archaea. Recent genome study suggests that this cycle may exist in Desulfurococcales (to which Ignicoccus belongs) and Thermoproteales (a taxon close to the origin of archaea). The first half of the cycle, from acetyl-CoA to succinate-CoA, corresponds to the reductive citric acid cycle and the latter half of the cycle, from succinate-CoA to two molecules of acetyl-CoA, corresponds to the hydroxypropionate-hydroxybutyrate cycle.
